CoA synthesis in Gea obscuriglobus UQM 2246
Subsystem of AGORA2 Gea obscuriglobus UQM 2246, a genome-scale metabolic model of Gea obscuriglobus UQM 2246, version 2.01. It holds 10 reactions and 9 genes.
Reactions are grouped by the subsystem they have in other AGORA2 strains.

reaction | equation | compartment | EC | gene rule | PMID
MOHMT: 3-methyl-2-oxobutanoate hydroxymethyltransferase | 3-methyl-2-oxobutanoate + H2O + 5,10-Methylenetetrahydrofolate → 2-Dehydropantoate + 5,6,7,8-Tetrahydrofolate | cytoplasm | 2.1.2.11 | GEMOB_RS16705 | -
DPRr: 2 dehydropantoate 2 reductase | 2-Dehydropantoate + H+ + NADPH ⇌ NADP+ + (R)-Pantoate | cytoplasm | 1.1.1.169 | GEMOB_RS39070 | -
PANTS: pantothenate synthase | beta-alanine + ATP + (R)-Pantoate → AMP + H+ + (R)-Pantothenate + Diphosphate | cytoplasm | 6.3.2.1 | GEMOB_RS09935 | -
PNTK: Pantothenate Kinase | ATP + (R)-Pantothenate → D-4-Phosphopantothenate + ADP + H+ | cytoplasm | 2.7.1.33 | GEMOB_RS52825 | -
r0671: (R)-4-Phosphopantothenate:L-Cysteine Ligase Ec:6.3.2.5 | D-4-Phosphopantothenate + CTP + L-cysteine → N-((R)-4-Phosphopantothenoyl)-L-cysteine + CMP + H+ + Diphosphate | cytoplasm | 6.3.2.5 | - | -
PPCDC: Phosphopantothenoylcysteine Decarboxylase | N-((R)-4-Phosphopantothenoyl)-L-cysteine + H+ → CO2 + Pantetheine 4-phosphate | cytoplasm | 4.1.1.36 | GEMOB_RS33545 and unknown gene | -
PTPAT: Phosphopantetheine Adenylyltransferase (Ec 2.7.7.3) | ATP + H+ + Pantetheine 4-phosphate → Dephospho-CoA + Diphosphate | cytoplasm | - | GEMOB_RS04900 | -
DPCOAK: Dephospho Coenzyme A Kinase | ATP + Dephospho-CoA → ADP + CoA + H+ | cytoplasm | 2.7.1.24 | GEMOB_RS47925 | -
ACPS1: acyl-carrier protein synthase | apoprotein + CoA → acyl carrier protein + H+ + adenosine 3,5-bismonophosphate(4-) | cytoplasm | 2.7.8.7 | GEMOB_RS29385 | -
ACPpds: [acyl-carrier-protein] phosphodiesterase | acyl carrier protein + H2O → apoprotein + H+ + Pantetheine 4-phosphate | cytoplasm | 3.1.4.14 | GEMOB_RS10715 | -

Genes: GEMOB_RS29385, GEMOB_RS10715, GEMOB_RS47925, GEMOB_RS39070, GEMOB_RS16705, GEMOB_RS09935, GEMOB_RS52825, GEMOB_RS33545, GEMOB_RS04900